Reactions with no subsystem in an organism or community that the file does not name (part 10 of 15)
Subsystem of gmx (ericamanga/SoybeanSeedModel), a genome-scale metabolic model of an organism or community that the file does not name. It holds 2664 reactions and 6118 genes.

- NAD+ + (S)-3-hydroxy-isobutanoate -> H+ + NADH + (S)-methylmalonate-semialdehyde in the mitochondrion. 3-HYDROXYISOBUTYRATE-DEHYDROGENASE-RXN, encoded by GLYMA.15G131200 or GLYMA.09G025100.
- NAD+ + CoA + (S)-methylmalonate-semialdehyde + H2O -> H+ + NADH + propanoyl-CoA + hydrogen carbonate in the mitochondrion. RXN-11213, no gene assigned.
- H+ + hydrogen carbonate <-> CO2 + H2O in the mitochondrion. RXN0-5224, no gene assigned.
- an oxidized electron-transfer flavoprotein + L-proline -> a reduced electron-transfer flavoprotein + (S)-1-pyrroline-5-carboxylate in the mitochondrion. PROLINE-DEHYDROGENASE, no gene assigned.
- 2 H2O + NADP + (S)-1-pyrroline-5-carboxylate -> H+ + L-glutamate + NADPH in the mitochondrion. RXN-7183, encoded by GLYMA.05G029100 or GLYMA.20G086900 or GLYMA.17G097800 or GLYMA.17G097700 or GLYMA.05G029200.
- 2-oxoglutarate + L-Valine <-> 3-methyl-2-oxobutanoate + L-glutamate in the mitochondrion. Valine transaminase, encoded by GLYMA.10G156700 or GLYMA.03G240100.
- NAD+ + CoA + 3-methyl-2-oxobutanoate -> NADH + CO2 + isobutanoyl-CoA in the mitochondrion. 1.2.1.25-RXN, encoded by GLYMA.07G246000 or GLYMA.06G120300 or GLYMA.04G243000 or GLYMA.04G212100 or GLYMA.18G148300 or GLYMA.17G028000.
- H+ + isobutanoyl-CoA + FAD -> FADH2 + methylacrylyl-CoA in the mitochondrion. isobutyryl-CoA dehydrogenase, no gene assigned.
- ATP + L-glutamate + 7,8-dihydropteroate -> H+ + ADP + 7,8-dihydrofolate monoglutamate + phosphate in the mitochondrion. DIHYDROFOLATESYNTH-RXN, encoded by GLYMA.10G065800 or GLYMA.14G160900.
- H+ + 7,8-dihydrofolate monoglutamate + NADPH -> NADP + Tetrahydrofolate in the mitochondrion. DIHYDROFOLATEREDUCT-RXN, encoded by G-7081 or GLYMA.02G211600 or GLYMA.03G004300 or GLYMA.19G121600 or GLYMA.04G010800 or GLYMA.06G010600 or GLYMA.12G041000 or GLYMA.11G115200 or G-7081.
- NAD+ + H2O + L-glutamate -> H+ + NADH + 2-oxoglutarate + ammonium in the mitochondrion. GLUTAMATE-DEHYDROGENASE-RXN, encoded by GLYMA.U016800 or GLYMA.16G041200 or GLYMA.16G153400 or GLYMA.05G066200 or GLYMA.02G072200 or GLYMA.19G111000 or GLYMA.17G148000 or GLYMA.01G204600.
- 2-oxoglutarate + 4-AMINO-BUTYRATE_m -> L-glutamate + succinate semialdehyde in the mitochondrion. GABATRANSAM-RXN, encoded by GLYMA.11G096200 or GLYMA.12G022300 or GLYMA.03G057900.
- ATP + L-glutamate + ammonium -> H+ + ADP + phosphate + L-glutamine in the mitochondrion. GLUTAMINESYN-RXN, encoded by GLYMA.12G109200 or GLYMA.10G060200 or GLYMA.15G102000 or GLYMA.09G173200 or GLYMA.13G210800 or GLYMA.07G104500 or GLYMA.02G244000 or GLYMA.02G127500 or GLYMA.15G186600 or GLYMA.18G041100 or GLYMA.14G213300 or GLYMA.14G213200 or GLYMA.11G215500 or GLYMA.02G243900.
- NAD+ + H2O + succinate semialdehyde -> 2 H+ + NADH + succinate in the mitochondrion. succinate semialdehyde dehydrogenase, encoded by GLYMA.14G019500 or GLYMA.15G263500 or GLYMA.16G028700 or GLYMA.03G052700 or GLYMA.08G163700 or GLYMA.07G059800.
- an ubiquinone + succinate -> an ubiquinol + fumarate in the mitochondrion. SUCCINATE-DEHYDROGENASE-UBIQUINONE-RXN, encoded by GLYMA.16G026500 or GLYMA.04G178200 or GLYMA.07G057500 or GLYMA.04G178000 or GLYMA.17G243600 or GLYMA.16G066200 or GLYMA.20G018300 or GLYMA.06G305600 or GLYMA.12G099000 or GLYMA.14G081700 or GLYMA.11G067800 or GLYMA.06G185100 or GLYMA.01G175600 or GLYMA.02G057400 or GLYMA.04G179700.
- H2O + fumarate -> (S)-malate in the mitochondrion. FUMHYDR-RXN, encoded by GLYMA.11G155200 or GLYMA.02G015800 or GLYMA.10G016200 or GLYMA.02G015700.
- NAD+ + (S)-malate <-> H+ + NADH + Oxaloacetate in the mitochondrion. MALATE-DEH-RXN, encoded by GLYMA.05G026300 or GLYMA.07G113600 or GLYMA.12G159300 or GLYMA.06G231500 or GLYMA.11G043900 or GLYMA.13G104800 or GLYMA.07G185400 or GLYMA.02G005500 or GLYMA.08G063800 or GLYMA.10G006500 or GLYMA.17G100600 or GLYMA.01G197700 or GLYMA.01G197700 or GLYMA.17G100600 or GLYMA.10G006500 or GLYMA.08G063800 or GLYMA.02G005500 or GLYMA.07G185400 or GLYMA.13G104800 or GLYMA.11G043900 or GLYMA.06G231500 or GLYMA.12G159300 or GLYMA.07G113600 or GLYMA.05G026300.
- 2 H+ + 2 an oxidized c-type cytochrome + an ubiquinol -> 4 Pumped-PROTON_m + an ubiquinone + 2 a reduced c-type cytochrome in the mitochondrion. 1.10.2.2-RXN, encoded by GLYMA.02G066400 or GLYMA.16G087200 or GLYMA.08G346200 or GLYMA.05G092000 or GLYMA.07G122200 or GLYMA.18G156500 or GLYMA.15G114600.
- 8 H+ + 4 a reduced c-type cytochrome + OXYGEN-MOLECULE_m -> 4 Pumped-PROTON_m + 4 an oxidized c-type cytochrome + 2 H2O in the mitochondrion. CYTOCHROME-C-OXIDASE-RXN, encoded by GLYMA.05G110100 or GLYMA.02G208900 or GLYMA.17G069400 or GLYMA.13G090900 or GLYMA.17G157000 or GLYMA.14G177100 or GLYMA.11G040300 or GLYMA.15G010900 or GLYMA.08G209700 or GLYMA.07G032800 or GLYMA.04G162500 or GLYMA.03G094400 or GLYMA.09G040100 or GLYMA.15G145300 or GLYMA.12G155300 or GLYMA.13G362900.
- 2 an oxidized c-type cytochrome + L-galactono-1,4-lactone -> 3 H+ + 2 a reduced c-type cytochrome + L-ascorbate in the mitochondrion. L-galactonolactone dehydrogenase, encoded by GLYMA.02G166300 or GLYMA.10G104100.
- H+ + L-ascorbate + hydrogen peroxide -> L-dehydro-ascorbate + 2 H2O in the mitochondrion. Ascorbic acid peroxidase, encoded by GLYMA.U021900 or GLYMA.12G073100.
- 2 glutathione + L-dehydro-ascorbate -> H+ + glutathione disulfide + L-ascorbate in the mitochondrion. 1.8.5.1-RXN, encoded by GLYMA.18G040100 or GLYMA.11G216400 or GLYMA.20G240300 or GLYMA.14G096700 or GLYMA.09G280900 or GLYMA.06G052600 or GLYMA.15G010700 or GLYMA.04G051900 or GLYMA.02G263800 or GLYMA.08G209900 or GLYMA.17G227700 or GLYMA.14G057300 or GLYMA.13G363100 or GLYMA.07G032600 or GLYMA.03G056300 or GLYMA.10G291100.
- 2 H+ + 2 L-ascorbate + hydrogen peroxide -> 2 H2O + 2 monodehydroascorbate radical in the mitochondrion. L-ascorbate peroxidase, encoded by GLYMA.02G209000 or GLYMA.19G103900 or GLYMA.15G180400 or GLYMA.01G162400 or GLYMA.14G177200 or GLYMA.12G073100 or GLYMA.12G032300 or GLYMA.10G072600 or GLYMA.04G248300 or GLYMA.01G164600 or GLYMA.11G107200 or GLYMA.01G164700 or GLYMA.06G114400 or GLYMA.11G078400 or GLYMA.19G051400 or GLYMA.U021900 or GLYMA.11G080900 or GLYMA.06G068200.
- NADPH + 2 monodehydroascorbate radical -> H+ + 2 L-ascorbate + NADP in the mitochondrion. monodehydroascorbate reductase (NADPH), encoded by GLYMA.10G067500 or GLYMA.11G209100.
- 2 monodehydroascorbate radical -> H+ + L-ascorbate + L-dehydro-ascorbate in the mitochondrion. L-ascorbate peroxidase, no gene assigned.
- H+ + glutathione disulfide + NADPH -> 2 glutathione + NADP in the mitochondrion. GLUTATHIONE-REDUCT-NADPH-RXN, encoded by GLYMA.07G250600 or GLYMA.05G163500 or GLYMA.16G155700 or GLYMA.10G032100 or GLYMA.02G142000 or GLYMA.02G074200 or GLYMA.02G141800.
- H+ + H2O + diphosphate <-> 2 Pumped-PROTON_m + 2 phosphate in the mitochondrion. H+_Ppiase, no gene assigned.
- 10 Pumped-PROTON_m + 3 ADP + 3 phosphate -> 7 H+ + 3 H2O + 3 ATP in the mitochondrion. Mitochondrial ATP Synthase, no gene assigned.
- Pumped-PROTON_m -> H+ in the mitochondrion. UCP_mc, no gene assigned.
- an ubiquinone + FADH2 -> H+ + an ubiquinol + FAD in the mitochondrion. FAD, no gene assigned.
- 5 H+ + NADH + an ubiquinone -> NAD+ + 4 Pumped-PROTON_m + an ubiquinol in the mitochondrion. NADH-DEHYDROG-A-RXN, encoded by GLYMA.13G196600 or GLYMA.11G152400 or GLYMA.04G140400 or GLYMA.13G196500 or GLYMA.02G166300 or GLYMA.10G104100 or GLYMA.19G081000 or GLYMA.12G090500 or GLYMA.20G110900 or GLYMA.18G262700 or GLYMA.10G277900 or GLYMA.14G132200 or GLYMA.05G147300 or GLYMA.01G101600 or GLYMA.18G100900 or GLYMA.19G083500 or GLYMA.05G094500 or GLYMA.11G182300 or GLYMA.01G136800 or GLYMA.10G068800 or GLYMA.11G146100 or GLYMA.08G104300 or GLYMA.13G068600 or GLYMA.09G011900 or GLYMA.18G146300 or GLYMA.18G155600 or GLYMA.11G070900 or GLYMA.15G071900 or GLYMA.20G108500 or GLYMA.02G174400 or GLYMA.09G091000 or GLYMA.01G228400 or GLYMA.15G231900 or GLYMA.14G093300 or GLYMA.U008600 or GLYMA.05G134900 or GLYMA.05G106100 or GLYMA.15G187800 or GLYMA.U041500 or GLYMA.10G098500 or GLYMA.15G187600 or GLYMA.14G093400 or GLYMA.15G116500 or GLYMA.U041400 or GLYMA.13G193600 or GLYMA.10G005500 or GLYMA.17G160400 or GLYMA.11G011200 or GLYMA.10G128100 or GLYMA.13G367000 or GLYMA.05G139800 or GLYMA.18G217700 or GLYMA.18G041700 or GLYMA.11G235100 or GLYMA.08G301000 or GLYMA.03G214500 or GLYMA.02G003300 or GLYMA.04G030800 or GLYMA.09G271600 or GLYMA.13G241500 or GLYMA.18G155500 or GLYMA.10G093900 or GLYMA.11G214800 or GLYMA.04G050600 or GLYMA.17G186100 or GLYMA.01G136900 or GLYMA.07G130200 or GLYMA.15G188000 or GLYMA.05G236100 or GLYMA.09G129000 or GLYMA.06G051400 or GLYMA.13G127400 or GLYMA.04G030700 or GLYMA.08G090100 or GLYMA.20G079400 or GLYMA.06G030700 or GLYMA.U040900 or GLYMA.17G185800 or GLYMA.05G204300 or GLYMA.01G172300 or GLYMA.08G011600 or GLYMA.14G103300 or GLYMA.19G211200 or GLYMA.15G006400.
- H+ + NADH + an ubiquinone -> NAD+ + an ubiquinol in the mitochondrion. RXN0-5330, encoded by GLYMA.02G227700 or GLYMA.11G173700 or GLYMA.13G246600 or GLYMA.12G107000 or GLYMA.08G058000 or GLYMA.06G298300 or GLYMA.15G067300 or GLYMA.12G201300 or GLYMA.07G189900 or GLYMA.07G191200 or GLYMA.12G106900 or GLYMA.18G061700 or GLYMA.08G059300 or GLYMA.14G194600 or GLYMA.12G093900 or GLYMA.06G298200 or GLYMA.11G179300 or GLYMA.05G195400 or GLYMA.04G132100 or GLYMA.13G030800 or GLYMA.12G094100 or GLYMA.11G179400 or GLYMA.13G300900 or GLYMA.08G003000.
- H+ + an ubiquinone + NADPH -> an ubiquinol + NADP in the mitochondrion. RXN0-5330, encoded by GLYMA.02G227700 or GLYMA.11G173700 or GLYMA.13G246600 or GLYMA.12G107000 or GLYMA.08G058000 or GLYMA.06G298300 or GLYMA.15G067300 or GLYMA.12G201300 or GLYMA.07G189900 or GLYMA.07G191200 or GLYMA.12G106900 or GLYMA.18G061700 or GLYMA.08G059300 or GLYMA.14G194600 or GLYMA.12G093900 or GLYMA.06G298200 or GLYMA.11G179300 or GLYMA.05G195400 or GLYMA.04G132100 or GLYMA.13G030800 or GLYMA.12G094100 or GLYMA.11G179400 or GLYMA.13G300900 or GLYMA.08G003000.
- NAD+ + 2 H2O + (S)-1-pyrroline-5-carboxylate -> H+ + NADH + L-glutamate in the mitochondrion. RXN-7183, encoded by GLYMA.05G029100 or GLYMA.20G086900 or GLYMA.17G097800 or GLYMA.17G097700 or GLYMA.05G029200.
- H+ + H2O + (S)-1-pyrroline-5-carboxylate <-> L-glutamate-5-semialdehyde in the mitochondrion. SPONTPRO-RXN, no gene assigned.
- NAD+ + D-threo-isocitrate -> NADH + CO2 + 2-oxoglutarate in the mitochondrion. ISOCITRATE-DEHYDROGENASE-NAD+-RXN, encoded by GLYMA.10G058100 or GLYMA.13G144900 or GLYMA.11G084000 or GLYMA.02G042100 or GLYMA.14G001900 or GLYMA.16G118900.
- 4-AMINO-BUTYRATE_m + pyruvate -> L-alanine + succinate semialdehyde in the mitochondrion. 4-aminobutyrate--pyruvate transaminase, no gene assigned.
- H+ + pyruvate + Enzyme-N6-lipoyl-L-lysine_m -> CO2 + Enzyme-N6-S-acetyldihydrolipoyl-L-lysine_m in the mitochondrion. RXN0-1134, encoded by GLYMA.18G130600 or GLYMA.02G294500 or GLYMA.16G018300 or GLYMA.14G020200 or GLYMA.01G038000 or GLYMA.18G130500 or GLYMA.14G186900 or GLYMA.05G141000 or GLYMA.07G049600 or GLYMA.14G092100 or GLYMA.02G026800 or GLYMA.19G141500 or GLYMA.08G096300 or GLYMA.08G292800 or GLYMA.17G231400 or GLYMA.19G260000 or GLYMA.03G261000.
- CoA + Enzyme-N6-S-acetyldihydrolipoyl-L-lysine_m -> acetyl-CoA + Enzyme-N6-dihydrolipoyl-L-lysine_m in the mitochondrion. RXN0-1133, encoded by GLYMA.10G215400 or GLYMA.10G201000 or GLYMA.20G114500 or GLYMA.01G081900 or GLYMA.20G189500 or GLYMA.20G176300 or GLYMA.16G004400 or GLYMA.07G035000.
- NAD+ + Enzyme-N6-dihydrolipoyl-L-lysine_m -> H+ + NADH + Enzyme-N6-lipoyl-L-lysine_m in the mitochondrion. dihydrolipoyl dehydrogenase, encoded by GLYMA.19G024900.
- H2O + N-formylkynurenine -> H+ + Formate + L-kynurenine in the cytosol. ARYLFORMAMIDASE-RXN, encoded by GLYMA.11G000800 or GLYMA.20G126800 or GLYMA.10G263400 or GLYMA.04G140300 or GLYMA.20G126900 or GLYMA.10G263300.
- ATP + L-ASPARTATE_p -> ADP + L-aspartyl-4-phosphate in the plastid. ASPARTATEKIN-RXN, encoded by GLYMA.16G147300 or GLYMA.19G102100 or GLYMA.08G107800 or GLYMA.18G002900 or GLYMA.02G066100 or GLYMA.16G049300 or GLYMA.05G151100.
- NADPH + H+ + L-aspartyl-4-phosphate -> NADP + phosphate + L-aspartate-semialdehyde in the plastid. ASPARTATE-SEMIALDEHYDE-DEHYDROGENASE-RXN, encoded by GLYMA.05G240700 or GLYMA.08G047800.
- NADPH + H+ + L-aspartate-semialdehyde -> NADP + L-homoserine in the plastid. HOMOSERDEHYDROG_RXN_(NADP)_p, encoded by GLYMA.07G116600 or GLYMA.20G053200 or GLYMA.08G107800 or GLYMA.18G002900 or GLYMA.05G151100.
- ATP + L-homoserine -> H+ + ADP + O-phospho-L-homoserine in the plastid. HOMOSERKIN-RXN, encoded by GLYMA.02G311600 or GLYMA.14G001000.
- H2O + O-phospho-L-homoserine -> phosphate + L-Threonine in the plastid. THRESYN-RXN, encoded by GLYMA.17G052000 or GLYMA.13G347100 or GLYMA.15G027000.
- L-Threonine -> 2-oxobutanoate + ammonium in the plastid. THREDEHYD-RXN, encoded by GLYMA.13G148600 or GLYMA.10G064000.
- H+ + NADH + L-aspartate-semialdehyde -> NAD+ + L-homoserine in the plastid. HOMOSERDEHYDROG-RXN, encoded by GLYMA.07G116600 or GLYMA.20G053200 or GLYMA.08G107800 or GLYMA.18G002900 or GLYMA.05G151100.
- CoA + ATP + citrate -> phosphate + acetyl-CoA + ADP + Oxaloacetate in the cytosol. ATP-CITRATE-PRO-S--LYASE-RXN, encoded by GLYMA.07G239700 or GLYMA.03G228900 or GLYMA.08G159900 or GLYMA.15G140200 or GLYMA.15G267000 or GLYMA.19G226100 or GLYMA.15G140300 or GLYMA.02G036300 or GLYMA.01G028900 or GLYMA.09G035600 or GLYMA.17G033600.
- H+ + H2O + ATP -> ammonium + ITP in the cytosol. ATP-DEAMINASE-RXN, encoded by GLYMA.01G119500 or GLYMA.03G055900 or GLYMA.13G071100 or GLYMA.18G127300 or GLYMA.13G071000 or GLYMA.12G142700 or GLYMA.08G295700.
- H2O + ATP -> H+ + diphosphate + AMP in the cytosol. ATP-PYROPHOSPHATASE-RXN, encoded by GLYMA.17G045000 or GLYMA.18G288200 or GLYMA.15G211400 or GLYMA.11G143900 or GLYMA.13G115000 or GLYMA.10G243200 or GLYMA.15G044300 or GLYMA.19G134900 or GLYMA.17G053900 or GLYMA.03G027600.
- H+ + phosphate + ADP -> H2O + ATP in the cytosol. ATPase_tx, no gene assigned. Closed in the default model.
- propanoyl-CoA + oxygen -> acryloyl-CoA + hydrogen peroxide in the peroxisome. Acyl_CoA_oxidase_x, no gene assigned.
- CoA + ATP + Alpha-linolenate -> diphosphate + AMP + LINOLENOYL-COA_x in the peroxisome. Alpha-Linolenate_ACT, no gene assigned.
- 8 NAD+ + 8 H2O + 8 CoA + LINOLENOYL-COA_x + 5 FAD -> 8 NADH + 3 H+ + 9 acetyl-CoA + 5 FADH2 in the peroxisome. Linolenoyl-CoA_oxi, no gene assigned.
- CoA + ATP + arachidate -> diphosphate + AMP + arachidoyl-CoA in the peroxisome. Arachidate_ACT_x, no gene assigned.
- NAD+ + H2O + CoA + arachidoyl-CoA + FAD -> NADH + acetyl-CoA + STEAROYL-COA_x + FADH2 in the peroxisome. Arachidoyl-CoA_oxi, no gene assigned.
- NAD+ + H2O + CoA + STEAROYL-COA_x + FAD -> NADH + acetyl-CoA + FADH2 + PALMITYL-COA_x in the peroxisome. Stearoyl-CoA_oxi, no gene assigned.
- NAD+ + H2O + CoA + FAD + PALMITYL-COA_x -> NADH + acetyl-CoA + FADH2 + myristoyl-CoA in the peroxisome. Palmityl-CoA_oxi, no gene assigned.
- 6 NAD+ + 6 H2O + 6 CoA + 6 FAD + myristoyl-CoA -> 6 NADH + 7 acetyl-CoA + 6 FADH2 in the peroxisome. Tetradecanoyl-CoA_oxi, no gene assigned.
- H+ + NADH + oxygen + benzene -> NAD + cis-1,2-dihydrobenzene-1,2-diol in the cytosol. BENZENE-12-DIOXYGENASE-RXN, encoded by GLYMA.12G094000.
- H2O + 5',5'''-diadenosine triphosphate -> 2 H+ + ADP + AMP in the cytosol. BIS5-ADENOSYL-TRIPHOSPHATASE-RXN, encoded by GLYMA.11G201800.
- 7 NAD+ + 7 H2O + 8 CoA + ATP + 7 oxygen + Palmitate -> 7 NADH + 7 H+ + diphosphate + 8 acetyl-CoA + AMP + 7 hydrogen peroxide in the peroxisome. Beta_Oxidation_x, no gene assigned.
- 2 H+ + ADP + carbamoyl-phosphate -> CO2 + ATP + ammonium in the mitochondrion. CARBAMATE-KINASE-RXN, no gene assigned.
- carbonic acid <-> CO2 + H2O in the cytosol. CARBODEHYDRAT-RXN, encoded by GLYMA.13G324400 or GLYMA.13G146100 or GLYMA.19G135900 or GLYMA.01G030500 or GLYMA.02G213700 or GLYMA.10G059400 or GLYMA.03G133600 or GLYMA.06G264600 or GLYMA.08G286700 or GLYMA.04G152000 or GLYMA.19G137100 or GLYMA.10G059200 or GLYMA.19G185900 or GLYMA.03G185600 or GLYMA.14G181400 or GLYMA.12G176000 or GLYMA.16G061000 or GLYMA.11G196600 or GLYMA.19G007700 or GLYMA.05G007100 or GLYMA.15G057700 or GLYMA.18G138400 or GLYMA.13G257200 or GLYMA.11G196700 or GLYMA.03G185500 or GLYMA.06G182700 or GLYMA.02G035000 or GLYMA.19G104800 or GLYMA.10G073400 or GLYMA.12G175800 or GLYMA.19G081100.
- H+ + L-arogenate -> CARBON-DIOXIDE_p + H2O + L-Phenylalanine in the plastid. CARBOXYCYCLOHEXADIENYL-DEHYDRATASE-RXN, encoded by GLYMA.13G309300 or GLYMA.13G319000 or GLYMA.12G181800 or GLYMA.12G085500 or GLYMA.11G189100 or GLYMA.U021400 or GLYMA.09G004200 or GLYMA.17G012600 or GLYMA.19G053000 or GLYMA.12G193000 or GLYMA.12G072500.
- H2O + cis-dienelactone -> H+ + 2-maleylacetate in the cytosol. CARBOXYMETHYLENEBUTENOLIDASE-RXN, encoded by GLYMA.17G018200 or GLYMA.13G210000 or GLYMA.06G325100 or GLYMA.04G256500.
- NADP+ + (-)-trans-carveol -> H+ + NADPH + R-(-)-carvone in the cytosol. CARVEOL-DEHYDROGENASE-RXN, encoded by GLYMA.04G174600 or GLYMA.06G190100 or GLYMA.04G003400 or GLYMA.04G003300.
- 2 hydrogen peroxide -> 2 H2O + oxygen in the peroxisome. CATAL-RXN, encoded by GLYMA.17G261700 or GLYMA.14G223500 or GLYMA.06G017900 or GLYMA.04G017500.
- oxygen + 2 catechol -> 2 H2O + 2 1,2-benzoquinone in the cytosol. CATECHOL-OXIDASE-RXN, encoded by GLYMA.15G071200 or GLYMA.13G242400 or GLYMA.15G071100 or GLYMA.04G121700 or GLYMA.15G071000 or GLYMA.18G225000 or GLYMA.01G139800 or GLYMA.13G242300 or GLYMA.18G225100 or GLYMA.06G270400 or GLYMA.13G183200 or GLYMA.07G193600 or GLYMA.13G183000 or GLYMA.13G183500 or GLYMA.11G151500.
- H2O + CDP-glycerol -> 2 H+ + sn-glycerol 3-phosphate + CMP in the cytosol. CDP-GLYCEROL-PYROPHOSPHATASE-RXN, encoded by GLYMA.06G176400 or GLYMA.05G042300 or GLYMA.17G125000 or GLYMA.06G176500.
- ATP + CDP <-> ADP + CTP in the mitochondrion. CDPKIN-RXN, encoded by GLYMA.05G045200 or GLYMA.07G115900 or GLYMA.03G109500 or GLYMA.17G127400.
- UDP-D-glucose -> H+ + UDP + (1,4-beta-D-glucosyl)n in the cytosol. CELLULOSE_SYNTHASE_UDP_FORMING_RXN_c, encoded by GLYMA.02G301300 or GLYMA.05G187300 or GLYMA.12G237000 or GLYMA.17G072200 or GLYMA.04G063800 or GLYMA.07G202000 or GLYMA.01G014000 or GLYMA.13G126000 or GLYMA.14G012800 or GLYMA.14G012900 or GLYMA.09G208200 or GLYMA.02G301200 or GLYMA.15G157100 or GLYMA.04G255400 or GLYMA.09G051100 or GLYMA.08G088400 or GLYMA.08G330700 or GLYMA.18G098100 or GLYMA.12G192000 or GLYMA.02G080900 or GLYMA.08G117500 or GLYMA.06G316700 or GLYMA.10G189300 or GLYMA.06G225500 or GLYMA.06G069600 or GLYMA.04G142700 or GLYMA.16G165900 or GLYMA.04G153700 or GLYMA.13G174300 or GLYMA.13G202500 or GLYMA.02G205800 or GLYMA.06G324300 or GLYMA.12G192100 or GLYMA.12G096900 or GLYMA.15G275000 or GLYMA.04G067900 or GLYMA.08G330600 or GLYMA.09G103000 or GLYMA.10G223500 or GLYMA.06G065000 or GLYMA.06G307900 or GLYMA.12G191700 or GLYMA.10G039600 or GLYMA.16G081000 or GLYMA.06G225400 or GLYMA.12G191800 or GLYMA.12G191500 or GLYMA.06G316800 or GLYMA.08G145600 or GLYMA.05G160000 or GLYMA.13G310300 or GLYMA.04G173700 or GLYMA.11G151800.
- NADP+ + 5beta;-cholestan-3-one -> H+ + NADPH + cholest-4-en-3-one in the cytosol. CHOLESTENONE-5-BETA-REDUCTASE-RXN, encoded by GLYMA.06G044600 or GLYMA.14G087400 or GLYMA.07G242400 or GLYMA.11G178800 or GLYMA.18G063300.
- NADP+ + cinnamyl alcohol -> H+ + NADPH + cinnamaldehyde in the cytosol. CINNAMYL-ALCOHOL-DEHYDROGENASE-RXN, encoded by GLYMA.20G128600 or GLYMA.01G020900 or GLYMA.08G275700 or GLYMA.09G201100 or GLYMA.16G096300 or GLYMA.09G201200 or GLYMA.18G177000 or GLYMA.08G276100 or GLYMA.08G320900 or GLYMA.10G262400 or GLYMA.01G021000 or GLYMA.07G175200 or GLYMA.18G091300 or GLYMA.08G280500 or GLYMA.12G019900 or GLYMA.12G019800 or GLYMA.18G091500.
- NADP+ + CoA + cinnamaldehyde -> H+ + NADPH + (E)-cinnamoyl-CoA in the cytosol. CINNAMOYL-COA-REDUCTASE-RXN, encoded by GLYMA.15G125100 or GLYMA.11G164700 or GLYMA.18G057900 or GLYMA.13G369800 or GLYMA.08G218100 or GLYMA.07G023700 or GLYMA.15G003600 or GLYMA.19G006900 or GLYMA.07G026300 or GLYMA.08G270600 or GLYMA.19G007200 or GLYMA.14G197600 or GLYMA.09G205700 or GLYMA.02G230500 or GLYMA.05G006600 or GLYMA.01G017100.
- oxygen + H2O + cinnamaldehyde -> H+ + hydrogen peroxide + trans-cinnamate in the cytosol. RXN-8089, encoded by GLYMA.02G272200 or GLYMA.14G045100 or GLYMA.02G272400.
- ATP + CMP -> ADP + CDP in the plastid. Deoxycytidylate kinase, encoded by GLYMA.03G102700 or GLYMA.07G121000.
- ATP + CDP <-> ADP + CTP in the plastid. CDPKIN-RXN, encoded by GLYMA.05G045200 or GLYMA.07G115900 or GLYMA.03G109500 or GLYMA.17G127400.
- diphosphate -> CTP + RNA-processing-cost_c in the cytosol. CMP_biomass, no gene assigned. Closed in the default model.
- NADP+ + 4,5beta;-dihydrocortisone -> H+ + NADPH + cortisone in the cytosol. CORTISONE-BETA-REDUCTASE-RXN, encoded by GLYMA.06G044600 or GLYMA.14G087400 or GLYMA.07G242400 or GLYMA.11G178800 or GLYMA.18G063300.
- NAD + L-arogenate -> NADH + CO2 + L-Tyrosine in the cytosol. CYCLOHEXADIENYL-DEHYDROGENASE-RXN, encoded by GLYMA.02G260900.
- oxygen + L-Tyrosine -> H2O + dopaquinone in the cytosol. MONOPHENOL-MONOOXYGENASE-RXN, encoded by GLYMA.07G193400 or GLYMA.13G183500 or GLYMA.13G242000 or GLYMA.07G193300 or GLYMA.07G193500 or GLYMA.07G193600 or GLYMA.07G193200 or GLYMA.13G183000.
- dopaquinone + leucodopachrome -> L-dopa + L-dopachrome in the cytosol. RXN-11369, no gene assigned.
- oxygen + 2 L-dopa -> 2 H2O + 2 dopaquinone in the cytosol. L-dopa oxidase, encoded by GLYMA.07G193400 or GLYMA.13G183500 or GLYMA.13G242000 or GLYMA.07G193300 or GLYMA.07G193500 or GLYMA.07G193600 or GLYMA.07G193200 or GLYMA.13G183000.
- dopaquinone -> H+ + leucodopachrome in the cytosol. RXN-8483, no gene assigned.
- H+ + leucodopachrome + betalamate -> H2O + betanidin in the cytosol. RXN-8478, no gene assigned.
- UDP-alpha;-D-glucose + leucodopachrome -> H+ + UDP + cyclo-dopa 5-O-glucoside in the cytosol. RXN-8481, encoded by GLYMA.14G043600 or GLYMA.14G043800 or GLYMA.14G043700 or GLYMA.02G273400 or GLYMA.15G032000.
- H+ + betalamate + cyclo-dopa 5-O-glucoside -> H2O + betanin in the cytosol. RXN-8482, no gene assigned.
- oxygen + L-dopa -> H+ + 4,5-seco-dopa in the cytosol. DOPA dioxygenase, encoded by GLYMA.09G157000 or GLYMA.16G207700 or GLYMA.09G157100 or GLYMA.16G207800 or GLYMA.20G214400 or GLYMA.09G156900.
- 4,5-seco-dopa -> H+ + H2O + betalamate in the cytosol. RXN-8461, no gene assigned.
- betalamate + dopamine -> H+ + H2O + miraxanthin V in the cytosol. RXN-8486, no gene assigned.
- L-Tyrosine + betalamate -> H+ + H2O + portulacaxanthin II in the cytosol. RXN-8487, no gene assigned.
- L-dopa + betalamate -> H+ + H2O + dopaxanthin in the cytosol. RXN-8491, no gene assigned.
- H+ + L-dopa -> CO2 + dopamine in the cytosol. RXN66-221, encoded by GLYMA.15G128000 or GLYMA.09G021700 or GLYMA.07G059000.
- (4-hydroxyphenyl)acetaldehyde + dopamine -> H2O + (S)-norcoclaurine in the cytosol. S-NORLAUDANOSOLINE-SYNTHASE-RXN, encoded by GLYMA.18G184600 or GLYMA.12G017100 or GLYMA.18G184700.
- L-dopachrome <-> 5,6-dihydroxyindole-2-carboxylate in the cytosol. DOPACHROME-DELTA-ISOMERASE-RXN, encoded by GLYMA.18G207400 or GLYMA.03G046300 or GLYMA.18G207200 or GLYMA.03G046200 or GLYMA.01G126200 or GLYMA.18G207300 or GLYMA.07G156500 or GLYMA.13G100900 or GLYMA.01G126000.
- H+ + L-dopachrome -> CO2 + 5,6-dihydroxyindole in the cytosol. RXN-11403, no gene assigned.
- oxygen + 2 L-Tyrosine -> 2 L-dopa in the cytosol. L-tyrosine monooxygenase, encoded by GLYMA.07G193400 or GLYMA.13G183500 or GLYMA.13G242000 or GLYMA.07G193300 or GLYMA.07G193500 or GLYMA.07G193600 or GLYMA.07G193200 or GLYMA.13G183000.
- ATP + L-Tyrosine + TYR-tRNAs_c -> diphosphate + AMP + L-tyrosyl-tRNAtyr in the cytosol. TYROSINE--TRNA-LIGASE-RXN, encoded by GLYMA.01G176800 or GLYMA.14G202100 or GLYMA.02G234500 or GLYMA.11G065500 or GLYMA.12G009400.
- Protein-polymerisation-cost_c + Protein-processing-cost_c + Protein-tranlocation-cost_c + L-tyrosyl-tRNAtyr -> TYR-tRNAs_c in the cytosol. pTYR_biomass, no gene assigned.
- H+ + L-Tyrosine -> CO2 + tyramine in the cytosol. TYROSINE-DECARBOXYLASE-RXN, encoded by GLYMA.15G128000 or GLYMA.09G021700 or GLYMA.07G059000 or GLYMA.19G169100 or GLYMA.03G167900.
- oxygen + H2O + tyramine -> hydrogen peroxide + ammonium + (4-hydroxyphenyl)acetaldehyde in the cytosol. tyramine oxidase, no gene assigned.
- H+ + NADH + (4-hydroxyphenyl)acetaldehyde -> NAD + 4-tyrosol in the cytosol. tyrosol dehydrogenase, no gene assigned.
- NADPH + oxygen + L-Tyrosine -> NADP+ + H2O + N-hydroxy-L-tyrosine in the cytosol. tyrosine N-monooxygenase, no gene assigned.
- H+ + NADPH + oxygen + N-hydroxy-L-tyrosine -> NADP+ + H2O + N,N-dihydroxy-L-tyrosine in the cytosol. tyrosine N-monooxygenase, no gene assigned.
- H+ + N,N-dihydroxy-L-tyrosine -> CO2 + H2O + (Z)-[(4-hydroxyphenyl)acetaldehyde oxime] in the cytosol. N,N-dihydroxy-L-tyrosine carboxy-lyase, no gene assigned.
- (Z)-[(4-hydroxyphenyl)acetaldehyde oxime] -> H2O + 4-hydroxyphenylacetonitrile in the cytosol. RXN-12240, no gene assigned.
- H+ + NADPH + oxygen + 4-hydroxyphenylacetonitrile -> NADP+ + H2O + (S)-4-hydroxymandelonitrile in the cytosol. hydroxyphenylacetonitrile 2-monooxygenase, no gene assigned.
- (S)-4-hydroxymandelonitrile -> hydrogen cyanide + 4-hydroxybenzaldehyde in the cytosol. HYDROXYMANDELONITRILE-LYASE-RXN, encoded by GLYMA.04G163900.
- (S)-4-hydroxymandelonitrile + UDP-alpha;-D-glucose -> H+ + UDP + dhurrin in the cytosol. RXN-743, encoded by GLYMA.07G175800 or GLYMA.08G244500 or GLYMA.08G244600 or GLYMA.18G016100 or GLYMA.18G265800 or GLYMA.08G244000 or GLYMA.05G055400 or GLYMA.17G137500.
- H2O + dhurrin -> (S)-4-hydroxymandelonitrile + beta;-D-glucose in the cytosol. RXN-9588, no gene assigned.
- oxygen + cysteamine -> H+ + hypotaurine in the cytosol. CYSTEAMINE-DIOXYGENASE-RXN, encoded by GLYMA.15G207700 or GLYMA.12G128900 or GLYMA.17G187300 or GLYMA.19G115600 or GLYMA.14G176800 or GLYMA.06G208100 or GLYMA.06G276400 or GLYMA.19G115300 or GLYMA.13G290000 or GLYMA.16G037600 or GLYMA.02G208600 or GLYMA.13G228800 or GLYMA.12G211700 or GLYMA.15G083700 or GLYMA.04G156900 or GLYMA.09G240100 or GLYMA.19G020500 or GLYMA.18G256400 or GLYMA.13G064300.
- H+ + H2O + 2'-deoxycytidine -> ammonium + 2'-deoxyuridine in the cytosol. CYTIDEAM-RXN, encoded by GLYMA.05G222300 or GLYMA.04G154700 or GLYMA.08G029000 or GLYMA.07G129300.
- ATP + 2'-deoxyuridine -> H+ + ADP + dUMP in the cytosol. DURIDKI-RXN, encoded by GLYMA.04G256800 or GLYMA.06G324700 or GLYMA.13G025800 or GLYMA.15G116000 or GLYMA.20G059200 or GLYMA.09G011500.
- NADH + 2 FERRICYTOCHROME-B5_c -> NAD + H+ + 2 FERROCYTOCHROME-B5_c in the cytosol. CYTOCHROME_B5_REDUCTASE_RXN_c, encoded by GLYMA.05G008100 or GLYMA.12G009100 or GLYMA.08G228300 or GLYMA.09G227600 or GLYMA.17G116400 or GLYMA.19G119000 or GLYMA.15G220800 or GLYMA.03G006900 or GLYMA.20G057600.
- ATP + D-ribulose -> H+ + ADP + D-ribulose 5-phosphate in the cytosol. D-RIBULOKIN-RXN, no gene assigned.
- NAD + xylitol -> H+ + NADH + D-xylulose in the cytosol. D-XYLULOSE-REDUCTASE-RXN, encoded by GLYMA.17G107900.
- ATP + D-xylulose -> H+ + ADP + D-xylulose 5-phosphate in the cytosol. XYLULOKIN-RXN, encoded by GLYMA.06G090400 or GLYMA.04G088400.
- ATP + dADP <-> ADP + dATP in the mitochondrion. DADPKIN-RXN, encoded by GLYMA.07G115900 or GLYMA.03G109500.
- ATP + dADP <-> ADP + dATP in the plastid. DADPKIN-RXN, encoded by GLYMA.07G115900 or GLYMA.03G109500.
- ATP + 2 D-alanine -> H+ + phosphate + ADP + D-alanyl-D-alanine in the cytosol. DALADALALIG-RXN, encoded by GLYMA.09G279500 or GLYMA.18G209600.
- ATP + dCDP <-> ADP + dCTP in the mitochondrion. DCDPKIN-RXN, encoded by GLYMA.07G115900 or GLYMA.03G109500.
- ATP + dCDP <-> ADP + dCTP in the plastid. DCDPKIN-RXN, encoded by GLYMA.07G115900 or GLYMA.03G109500.
- H2O + D-cysteine -> pyruvate + ammonium + hydrogen sulfide in the cytosol. DCYSDESULF-RXN, encoded by GLYMA.11G244400 or GLYMA.05G248600.
- 2-dehydro-3-deoxy-D-galactonate 6-phosphate -> pyruvate + D-glyceraldehyde 3-phosphate in the cytosol. 2-dehydro-3-deoxy-6-phosphogalactonate aldolase, encoded by GLYMA.09G240200 or GLYMA.18G256300.
- ATP + 2'-deoxyadenosine -> H+ + ADP + dAMP in the cytosol. DEOXYADENOSINE-KINASE-RXN, encoded by GLYMA.04G256800 or GLYMA.06G324700.
- ATP + dAMP -> ADP + dADP in the cytosol. DEOXYADENYLATE-KINASE-RXN, encoded by GLYMA.02G076000 or GLYMA.16G158000 or GLYMA.10G187200 or GLYMA.20G203300.
- ATP + dADP <-> ADP + dATP in the cytosol. DADPKIN-RXN, encoded by GLYMA.07G115900 or GLYMA.03G109500.
- 2 H2O + dATP -> 2 H+ + 2 phosphate + dAMP in the cytosol. RXN-14195, no gene assigned.
- H2O + dATP -> H+ + phosphate + dADP in the cytosol. RXN-14214, no gene assigned.
- H2O + dADP -> H+ + phosphate + dAMP in the cytosol. RXN-14215, no gene assigned.
- H2O + dATP -> H+ + diphosphate + dAMP in the cytosol. RXN0-384, no gene assigned.
- ATP + 2'-deoxyguanosine -> H+ + ADP + dGMP in the cytosol. DEOXYGUANOSINE-KINASE-RXN, encoded by GLYMA.04G256800 or GLYMA.06G324700.
- ATP + dGDP <-> ADP + dGTP in the mitochondrion. DGDPKIN-RXN, encoded by GLYMA.07G115900 or GLYMA.03G109500.
- ATP + dGDP <-> ADP + dGTP in the plastid. DGDPKIN-RXN, encoded by GLYMA.07G115900 or GLYMA.03G109500.
- L,L-diaminopimelate <-> meso-diaminopimelate in the plastid. DIAMINOPIMEPIM-RXN, encoded by GLYMA.19G174300 or GLYMA.03G173400.
- H+ + meso-diaminopimelate -> CARBON-DIOXIDE_p + L-Lysine in the plastid. DIAMINOPIMDECARB-RXN, encoded by GLYMA.10G053600 or GLYMA.03G181200 or GLYMA.13G140700 or GLYMA.19G182000.
- 1.372 H2O + 1.372 ATP -> 1.372 H+ + 1.372 phosphate + 1.372 ADP + DNA-processing-cost_c in the cytosol. DNA_Processing_c, no gene assigned.
- ATP + dTDP <-> ADP + dTTP in the mitochondrion. DTDPKIN-RXN, encoded by GLYMA.07G115900 or GLYMA.03G109500.
- ATP + dTDP <-> ADP + dTTP in the plastid. DTDPKIN-RXN, encoded by GLYMA.07G115900 or GLYMA.03G109500.
- ATP + dUDP -> ADP + dUTP in the mitochondrion. DUDPKIN-RXN, encoded by GLYMA.07G115900 or GLYMA.03G109500.
- ATP + dUDP -> ADP + dUTP in the plastid. DUDPKIN-RXN, encoded by GLYMA.07G115900 or GLYMA.03G109500.
- CoA + ATP + ddca -> diphosphate + AMP + LAUROYLCOA-CPD_x in the peroxisome. Dodecanoate_ACT_x, no gene assigned.
- 5 NAD+ + 5 H2O + 5 CoA + 5 FAD + LAUROYLCOA-CPD_x -> 5 NADH + 6 acetyl-CoA + 5 FADH2 in the peroxisome. Lauroyl-CoA_oxi, no gene assigned.
- NADP+ + n-butanol <-> H+ + NADPH + butanal in the cytosol. ENZRXN-201-RXN, encoded by GLYMA.07G137200 or GLYMA.03G066800 or GLYMA.09G229500 or GLYMA.12G006800 or GLYMA.03G241400 or GLYMA.03G066600 or GLYMA.01G102500 or GLYMA.01G102900 or GLYMA.03G070100 or GLYMA.01G102600 or GLYMA.10G155300 or GLYMA.18G187600 or GLYMA.09G117300 or GLYMA.20G233000 or GLYMA.16G042000 or GLYMA.03G066700 or GLYMA.07G258200 or GLYMA.19G238900 or GLYMA.03G238800 or GLYMA.18G187900 or GLYMA.03G238900.
- butanal + norfuraneol -> H2O + (2E)-2-butylidene-4-hydroxy-5-methyl-3(2H)-furanone in the cytosol. RXN-9562, no gene assigned.
- H+ + NADPH + (2E)-2-butylidene-4-hydroxy-5-methyl-3(2H)-furanone -> NADP+ + 2-butyl-4-hydroxy-5-methyl-3(2H)-furanone in the cytosol. RXN-9565, encoded by GLYMA.19G008700 or GLYMA.19G008300 or GLYMA.19G008500 or GLYMA.19G008600 or GLYMA.16G073600.
- NAD + 17beta;-estradiol -> H+ + NADH + estrone in the cytosol. ESTRADIOL-17-BETA-DEHYDROGENASE-RXN, encoded by GLYMA.05G203300 or GLYMA.05G203400 or GLYMA.01G227900 or GLYMA.08G010800 or GLYMA.11G057800 or GLYMA.06G216900 or GLYMA.09G056500 or GLYMA.05G203200 or GLYMA.12G163000 or GLYMA.11G015100.
- H2O + FAD -> 2 H+ + AMP + FMN in the cytosol. FAD-PYROPHOSPHATASE-RXN, encoded by GLYMA.03G145000 or GLYMA.09G111000 or GLYMA.19G148100 or GLYMA.02G172600.
- oxygen + FADH2 -> H+ + hydrogen peroxide + FAD in the peroxisome. FAD, no gene assigned.
- H2O + formamide -> Formate + ammonium in the cytosol. FORMAMIDASE-RXN, encoded by GLYMA.17G161900.
- H+ + diphosphate + AMP -> ATP + palmitate in the cytosol. FattyAcid_biomass, no gene assigned. Closed in the default model.
- H+ + NADPH + oxygen + palmitate -> NADP+ + H2O + 16-hydroxypalmitate in the cytosol. RXN-1061, encoded by GLYMA.03G008100 or GLYMA.07G069500 or GLYMA.11G212000 or GLYMA.10G068500 or GLYMA.11G185700 or GLYMA.03G193500 or GLYMA.12G087200.
- H+ + NADPH + oxygen + 16-hydroxypalmitate -> NADP+ + H2O + 10,16-dihydroxypalmitate in the cytosol. RXN-1062, encoded by GLYMA.18G134000.
- 16-hydroxypalmitate + sinapoyl-CoA -> CoA + 16-sinapoyloxypalmitate in the cytosol. RXN-13728, encoded by GLYMA.14G071600.
- NADP+ + 16-hydroxypalmitate -> H+ + NADPH + 16-oxo-palmitate in the cytosol. RXN-9802, encoded by GLYMA.U040400 or GLYMA.17G132100 or GLYMA.11G026800 or GLYMA.07G009900 or GLYMA.01G048900 or GLYMA.01G048800 or GLYMA.05G050100 or GLYMA.10G239800 or GLYMA.20G154800 or GLYMA.08G193100 or GLYMA.U040500 or GLYMA.13G350300 or GLYMA.02G108400 or GLYMA.15G024200.
- NADP+ + H2O + 16-oxo-palmitate -> 2 H+ + NADPH + hexadecanedioate in the cytosol. RXN-9803, no gene assigned.
- CoA + ATP + palmitate -> palmitoyl-CoA + diphosphate + AMP in the cytosol. RXN-9623, encoded by GLYMA.11G017900 or GLYMA.01G225200 or GLYMA.05G216600 or GLYMA.10G010800 or GLYMA.13G010100 or GLYMA.12G146300 or GLYMA.03G221400 or GLYMA.11G122500 or GLYMA.20G060100 or GLYMA.19G059400 or GLYMA.14G149700 or GLYMA.13G079900 or GLYMA.07G161900 or GLYMA.07G116200 or GLYMA.12G047400 or GLYMA.03G092900 or GLYMA.08G022400 or GLYMA.06G112900 or GLYMA.20G060300 or GLYMA.19G218300 or GLYMA.20G007900 or GLYMA.05G087900 or GLYMA.02G010300 or GLYMA.10G092900.
- H2O + palmitoyl-CoA -> H+ + CoA + palmitate in the cytosol. PALMITOYL-COA-HYDROLASE-RXN, encoded by GLYMA.18G246900 or GLYMA.02G139600 or GLYMA.18G232000 or GLYMA.18G232200 or GLYMA.07G205900 or GLYMA.09G260200 or GLYMA.03G009800 or GLYMA.07G071300 or GLYMA.09G246100 or GLYMA.18G232300 or GLYMA.18G232100 or GLYMA.03G197700 or GLYMA.11G014500 or GLYMA.01G231600.
- palmitoyl-CoA + 1-16:0-2-lysophosphatidylcholine <-> CoA + 1,2-dipalmitoyl-phosphatidylcholine in the cytosol. 1-acylglycerophosphocholine O-acyltransferase, encoded by GLYMA.03G235600 or GLYMA.09G195000 or GLYMA.19G233400 or GLYMA.16G110900.
- H2O + 1,2-dipalmitoyl-phosphatidylcholine -> H+ + palmitate + 1-16:0-2-lysophosphatidylcholine in the cytosol. phospholipase A2, no gene assigned.
- H+ + palmitoyl-CoA + L-Serine -> CO2 + CoA + 3-dehydrosphinganine in the cytosol. SERINE-C-PALMITOYLTRANSFERASE-RXN, encoded by GLYMA.17G239700 or GLYMA.16G146500 or GLYMA.14G085100 or GLYMA.02G065400.
- H+ + NADPH + 3-dehydrosphinganine -> NADP+ + sphinganine in the cytosol. 3-DEHYDROSPHINGANINE-REDUCTASE-RXN, encoded by GLYMA.12G174300 or GLYMA.05G090600 or GLYMA.13G207200 or GLYMA.15G105400.
- NADP+ + sphinganine -> H+ + NADPH + 3-dehydrosphinganine in the cytosol. RXN-12644, encoded by GLYMA.13G207200 or GLYMA.15G105400.
- H+ + NADPH + oxygen + sphinganine -> NADP+ + H2O + phytosphingosine in the cytosol. dihydrospingosine C-4 hydroxylase, encoded by GLYMA.02G106700 or GLYMA.20G172000 or GLYMA.10G219700 or GLYMA.01G046500.
- ATP + phytosphingosine -> H+ + ADP + phytosphingosine 1-phosphate in the cytosol. phytosphingosine kinase, no gene assigned.
- ATP + sphinganine -> H+ + ADP + sphinganine 1-phosphate in the cytosol. SPHINGANINE-KINASE-RXN, encoded by GLYMA.15G067800 or GLYMA.13G246000 or GLYMA.08G058400 or GLYMA.07G190900 or GLYMA.05G000200 or GLYMA.19G000300.
- sphinganine 1-phosphate -> palmitaldehyde + phosphoryl-ethanolamine in the cytosol. SPHINGANINE-1-PHOSPHATE-ALDOLASE-RXN, encoded by GLYMA.02G097200 or GLYMA.12G127800 or GLYMA.18G284300.
- NAD + CoA + palmitaldehyde -> H+ + NADH + palmitoyl-CoA in the cytosol. 1.2.1.42-RXN, encoded by GLYMA.02G169100 or GLYMA.09G104800.
- NADP+ + palmitaldehyde -> H+ + NADPH + 2-trans-hexadecenal in the cytosol. 2-HEXADECENAL-REDUCTASE-RXN, encoded by GLYMA.10G287900 or GLYMA.12G227400 or GLYMA.13G272900.
- H2O + phosphoryl-ethanolamine -> phosphate + ethanolamine in the cytosol. RXN-7948, encoded by GLYMA.08G195100 or GLYMA.07G011900 or GLYMA.15G023100 or GLYMA.08G195000 or GLYMA.15G023000 or GLYMA.13G351600 or GLYMA.08G194900 or GLYMA.07G011800.
- ATP + ethanolamine -> H+ + phosphoryl-ethanolamine + ADP in the cytosol. ETHANOLAMINE-KINASE-RXN, encoded by GLYMA.02G078500 or GLYMA.01G112000 or GLYMA.14G073400 or GLYMA.06G216800 or GLYMA.06G309300 or GLYMA.10G221200 or GLYMA.13G189900 or GLYMA.04G148300 or GLYMA.20G170300 or GLYMA.04G132000.
- S-adenosyl-L-methionine + ethanolamine -> H+ + S-adenosyl-L-homocysteine + N-monomethylethanolamine in the cytosol. RXN-5761, no gene assigned.
- S-adenosyl-L-methionine + N-monomethylethanolamine -> H+ + S-adenosyl-L-homocysteine + N-dimethylethanolamine in the cytosol. RXN-5762, no gene assigned.